KBase model GCF_000064305.2: Arginine and proline metabolism
Organism: Flavobacterium psychrophilum JIP02/86
12 reactions and 6 genes.
The model file names no subsystems; reactions are grouped by the subsystem or pathway that their identifiers have in BiGG, VMH, KEGG or MetaCyc, so a group may be only a fragment of its pathway.

1. L-Proline:NADP+ 5-oxidoreductase (rxn00931_c0), EC 1.5.1.2
   NADP + L-Proline <=> NADPH + 2 H+ + 1-Pyrroline-5-carboxylate  (cytosol)
   Genes: FP0066

2. L-glutamate 5-semialdehyde dehydratase (spontaneous) (rxn02374_c0)
   L-Glutamate5-semialdehyde <=> H2O + H+ + 1-Pyrroline-5-carboxylate  (cytosol)

3. L-Proline:NAD+ 5-oxidoreductase (rxn00929_c0), EC 1.5.1.2
   NAD + L-Proline <=> NADH + 2 H+ + 1-Pyrroline-5-carboxylate  (cytosol)
   Genes: FP0066

4. 4-Aminobutyraldehyde:NAD+ oxidoreductase (rxn01459_c0), EC 1.2.1.3
   H2O + NADP + 4-Aminobutanal => NADPH + 2 H+ + GABA  (cytosol)
   Genes: FP0888

5. 4-aminobutanal:NAD+ 1-oxidoreductase (rxn01851_c0), EC 1.2.1.-, 1.2.1.19, 1.2.1.3
   H2O + NAD + 4-Aminobutanal => NADH + 2 H+ + GABA  (cytosol)
   Genes: FP0888

6. L-Ornithine:2-oxo-acid aminotransferase (rxn00467_c0), EC 2.6.1.13
   2-Oxoglutarate + Ornithine <=> L-Glutamate + L-Glutamate5-semialdehyde  (cytosol)
   Genes: FP0739

7. L-Glutamate 5-semialdehyde:NAD+ oxidoreductase (rxn00183_c0), EC 1.2.1.88, 1.5.1.12
   H2O + NAD + L-Glutamate5-semialdehyde => NADH + L-Glutamate + 2 H+  (cytosol)
   Genes: FP0415

8. L-ornithine carboxy-lyase (putrescine-forming) (rxn00470_c0), EC 4.1.1.17
   Ornithine + H+ => CO2 + Putrescine  (cytosol)

9. Carbamoyl-phosphate:L-ornithine carbamoyltransferase (rxn01019_c0), EC 2.1.3.3
   Ornithine + Carbamoylphosphate => Phosphate + H+ + Citrulline  (cytosol)

10. L-Arginine iminohydrolase (rxn00395_c0), EC 3.5.3.6
   NH3 + Citrulline => H2O + L-Arginine  (cytosol)

11. L-arginine carboxy-lyase (agmatine-forming) (rxn00405_c0), EC 4.1.1.19
   L-Arginine + H+ => CO2 + Agmatine  (cytosol)
   Genes: FP1708

12. Agmatine amidinohydrolase (rxn00858_c0), EC 3.5.3.11
   H2O + Agmatine => Urea + Putrescine  (cytosol)
   Genes: FP2214